# Cardiolipin Biosynthesis CL(15:0/i-15:0/18:2(9Z,11Z)/i-20:0) (SMP0222924)

Organism: Homo sapiens
Category: Metabolite Pathway / Metabolic

## Description
Cardiolipin (CL) is an important component of the inner mitochondrial membrane where it constitutes about 20% of the total lipid composition. It is essential for the optimal function of numerous enzymes that are involved in mitochondrial energy metabolism (Wikipedia). Cardiolipin biosynthesis occurs mainly in the mitochondria, but there also exists an alternative synthesis route for CDP-diacylglycerol that takes place in the endoplasmic reticulum. This second route may supplement this pathway. All membrane-localized enzymes are coloured dark green in the image. First, dihydroxyacetone phosphate (or glycerone phosphate) from glycolysis is used by the cytosolic enzyme glycerol-3-phosphate dehydrogenase [NAD(+)] to synthesize sn-glycerol 3-phosphate. Second, the mitochondrial outer membrane enzyme glycerol-3-phosphate acyltransferase esterifies an acyl-group to the sn-1 position of sn-glycerol 3-phosphate to form 1-acyl-sn-glycerol 3-phosphate (lysophosphatidic acid or LPA). Third, the enzyme 1-acyl-sn-glycerol-3-phosphate acyltransferase converts LPA into phosphatidic acid (PA or 1,2-diacyl-sn-glycerol 3-phosphate) by esterifying an acyl-group to the sn-2 position of the glycerol backbone. PA is then transferred to the inner mitochondrial membrane to continue cardiolipin synthesis. Fourth, magnesium-dependent phosphatidate cytidylyltransferase catalyzes the conversion of PA into CDP-diacylglycerol. Fifth, CDP-diacylglycerol--glycerol-3-phosphate 3-phosphatidyltransferase synthesizes phosphatidylglycerophosphate (PGP). Sixth, phosphatidylglycerophosphatase and protein-tyrosine phosphatase dephosphorylates PGP to form phosphatidylglycerol (PG). Last, cardiolipin synthase catalyzes the synthesis of cardiolipin by transferring a phosphatidyl group from a second CDP-diacylglycerol to PG. It requires a divalent metal cation cofactor.

## Reactions among these elements
1. Dihydroxyacetone phosphate + NADH => Glycerol 3-phosphate + NAD; enzyme: Glycerol-3-phosphate dehydrogenase [NAD(+)], cytoplasmic (GPD1)
2. CDP-DG(15:0/15:0) + Glycerol 3-phosphate => PGP(15:0/15:0) + Cytidine monophosphate; enzyme: CDP-diacylglycerol--glycerol-3-phosphate 3-phosphatidyltransferase, mitochondrial

## Proteins
Glycerol-3-phosphate dehydrogenase [NAD(+)], cytoplasmic (GPD1, P21695); 1-Acyl-sn-glycerol-3-phosphate acyltransferase epsilon (AGPAT5, Q9NUQ2); Phosphatidate cytidylyltransferase 2 (CDS2, O95674); CDP-diacylglycerol--glycerol-3-phosphate 3-phosphatidyltransferase, mitochondrial (PGS1, Q32NB8); Phosphatidylglycerophosphatase and protein-tyrosine phosphatase 1 (PTPMT1, Q8WUK0); Cardiolipin synthase (CRLS1, Q9UJA2); Glycerol-3-phosphate acyltransferase

## Genes in the diagram
GPAM

## Metabolites
CDP-DG(15:0/15:0); Coenzyme A; Cytidine monophosphate; Cytidine triphosphate; Dihydroxyacetone phosphate; Glycerol 3-phosphate; Hydrogen Ion; LysoPA(15:0/0:0); NAD; NADH; Oleoyl-CoA; PA(15:0/15:0); PG(16:0/16:0); PGP(15:0/15:0); Phosphate; Pyrophosphate; Tetradecanoyl-CoA ; Water

## References
PMID 16678169, PMID 21173190, PMID 22409430, PMID 18238778, PMID 16460752, PMID 24549054, PMID 7772607, PMID 14702039, PMID 17974005